Path2Models BMID000000142211: Cyanoamino acid metabolism
Organism: Synechocystis sp. PCC 6803
10 reactions and 9 genes.
The model assigns no subsystems; reactions are grouped by the KEGG pathway of their KEGG reaction, so a group may be only a fragment of its pathway. Arrows are two-way because the pipeline did not curate directions.

1. 5,10-Methylenetetrahydrofolate:glycine hydroxymethyltransferase (MNXR2619_i), EC 2.1.2.1
   (6R)-5,10-methylenetetrahydrofolate + H2O + glycine <=> L-serine + (6S)-5,6,7,8-tetrahydrofolate  (intracellular)
   Genes: SYNGTS_0549 or SYNGTS_2095 or MetaCyc_GJOT_555_MONOMER

2. (5-Glutamyl)-peptide:amino-acid 5-glutamyltransferase (MNXR41383_i), EC 2.3.2.2
   H2O + gamma-Glutamyl-beta-cyanoalanine <=> H(+) + 3-cyano-L-alaninate + L-glutamate  (intracellular)
   Genes: SYNGTS_1695

3. gamma-Glutamyl-beta-aminopropiononitrile amidohydrolase (MNXR59575_i), EC 2.3.2.2
   H2O + gamma-glutamyl-beta-aminopropiononitrile <=> β-aminopropionitrile + L-glutamate  (intracellular)
   Genes: SYNGTS_1695

4. RXN-5341.c (MNXR22682_i), EC 3.2.1.21
   H2O + linamarin <=> beta-D-glucose + 2-hydroxy-2-methylpropanenitrile  (intracellular)
   Genes: SYNGTS_1860 or MetaCyc_GJOT_1883_MONOMER

5. RXN-9674.c (MNXR23958_i), EC 3.2.1.21
   beta-D-glucose + (2R)-2-hydroxy-2-methylbutanenitrile <=> lotaustralin + H2O  (intracellular)
   Genes: SYNGTS_1860 or MetaCyc_GJOT_1883_MONOMER

6. RXN-9588.c (MNXR12066_i), EC 3.2.1.-, 3.2.1.21
   H2O + dhurrin <=> beta-D-glucose + (S)-4-hydroxymandelonitrile  (intracellular)
   Genes: SYNGTS_1860

7. amygdalin beta-glucosidase (MNXR8496_i), EC 3.2.1.117, 3.2.1.21
   H2O + (R)-amygdalin <=> (R)-prunasin + D-glucopyranose  (intracellular)
   Genes: SYNGTS_1860

8. (R)-Prunasin beta-D-glucohydrolase (MNXR8497_i), EC 3.2.1.118, 3.2.1.21
   H2O + (R)-prunasin <=> mandelonitrile + D-glucopyranose  (intracellular)
   Genes: SYNGTS_1860

9. L-Asparagine amidohydrolase (MNXR842_i), EC 3.5.1.1, 3.5.1.38, 3.5.5.4
   NH4(+) + L-aspartate(1-) <=> L-asparagine zwitterion + H2O  (intracellular)
   Genes: SYNGTS_1909 or SYNGTS_2662 or MetaCyc_GJOT_1935_MONOMER

10. L-aspartate:ammonia ligase (AMP-forming) (MNXR844_i), EC 6.3.1.1, 6.3.5.4
   H(+) + diphosphate(3-) + AMP + L-asparagine zwitterion <=> NH4(+) + ATP + L-aspartate(1-)  (intracellular)
   Genes: SYNGTS_1909 or SYNGTS_2662